Transport, extracellular in Porphyromonas somerae KA00683
Subsystem of EMBL GEMs Porphyromonas somerae KA00683, a genome-scale metabolic model of Porphyromonas somerae KA00683. It holds 39 reactions and 9 genes.
The model file names no subsystems; reactions are grouped by the subsystem or pathway that their identifiers have in BiGG, VMH, KEGG or MetaCyc, so a group may be only a fragment of its pathway.

- Acetoacetate [extracellular space] + H+ [extracellular space] ⇌ Acetoacetate [cytosol] + H+ [cytosol]. Acetoacetate transport via proton symport, no gene assigned.
- Acetaldehyde [extracellular space] ⇌ Acetaldehyde [cytosol]. Acetaldehyde reversible transport, spontaneous (no gene).
- L-Alanine [extracellular space] + H+ [extracellular space] ⇌ L-Alanine [cytosol] + H+ [cytosol]. L alanine reversible transport via proton symport, encoded by WP_082713188.1.
- D Arabinose [extracellular space] ⇌ D Arabinose [cytosol]. D arabinose reversible transport, no gene assigned.
- L-Arginine [extracellular space] + H+ [extracellular space] → L-Arginine [cytosol] + H+ [cytosol]. L arganine reversible transport via proton symport, no gene assigned.
- Butyrate (n-C4:0) [extracellular space] + H+ [extracellular space] ⇌ Butyrate (n-C4:0) [cytosol] + H+ [cytosol]. Butyrate transport via proton symport, reversible, no gene assigned.
- Benzoate [extracellular space] ⇌ Benzoate [cytosol]. Benzoate transport (diffusion), spontaneous (no gene).
- CO2 [extracellular space] ⇌ CO2 [cytosol]. CO2 transporter via diffusion, spontaneous (no gene).
- Deoxyadenosine [extracellular space] + H+ [extracellular space] → Deoxyadenosine [cytosol] + H+ [cytosol]. Deoxyadenosine transport in via proton symport, encoded by WP_060935657.1.
- ATP [cytosol] + H2O [cytosol] + Meso-2,6-Diaminoheptanedioate [extracellular space] → Meso-2,6-Diaminoheptanedioate [cytosol] + ADP [cytosol] + H+ [cytosol] + Phosphate [cytosol]. M-diaminopimelic acid ABC transport, no gene assigned.
- Deoxycytidine [extracellular space] + H+ [extracellular space] → Deoxycytidine [cytosol] + H+ [cytosol]. Deoxycytidine transport in via proton symport, encoded by WP_060935657.1.
- Deoxyguanosine [extracellular space] + H+ [extracellular space] → Deoxyguanosine [cytosol] + H+ [cytosol]. Deoxyguanosine transport in via proton symport, encoded by WP_060935657.1.
- Deoxyinosine [extracellular space] + H+ [extracellular space] → Deoxyinosine [cytosol] + H+ [cytosol]. Deoxyinosine transport in via proton symport, encoded by WP_060935657.1.
- H+ [extracellular space] + D-Lactate [extracellular space] ⇌ H+ [cytosol] + D-Lactate [cytosol]. D lactate transport via proton symport, no gene assigned.
- Deoxyuridine [extracellular space] + H+ [extracellular space] → Deoxyuridine [cytosol] + H+ [cytosol]. Deoxyuridine transport in via proton symport, encoded by WP_060935657.1.
- Ethanolamine [extracellular space] ⇌ Ethanolamine [cytosol]. Ethanolamine transport via diffusion  extracellular, no gene assigned.
- L-Fucose [extracellular space] + H+ [extracellular space] ⇌ L-Fucose [cytosol] + H+ [cytosol]. L-fucose transport via proton symport, encoded by WP_060934903.1.
- D-Glucose [extracellular space] + H+ [extracellular space] → D-Glucose [cytosol] + H+ [cytosol]. D-glucose transport in via proton symport, encoded by WP_060934903.1.
- Glycolate [extracellular space] + H+ [extracellular space] ⇌ Glycolate [cytosol] + H+ [cytosol]. Glycolate transport via proton symport, reversible, no gene assigned.
- Guanosine [extracellular space] + H+ [extracellular space] → Guanosine [cytosol] + H+ [cytosol]. Guanosine transport in via proton symport, encoded by WP_060935657.1.
- Guanine [extracellular space] + H+ [extracellular space] → Guanine [cytosol] + H+ [cytosol]. Guanine reversible transport via proton symport, encoded by WP_060934929.1.
- H2O [extracellular space] ⇌ H2O [cytosol]. H2O transport via diffusion, spontaneous (no gene).
- Hydrogen sulfide [extracellular space] ⇌ Hydrogen sulfide [cytosol]. H2St, spontaneous (no gene).
- H+ [extracellular space] + Hypoxanthine [extracellular space] → H+ [cytosol] + Hypoxanthine [cytosol]. Hypoxanthine reversible transport via proton symport, encoded by WP_060934929.1.
- H+ [extracellular space] + L-Idonate [extracellular space] ⇌ H+ [cytosol] + L-Idonate [cytosol]. L-idonate transport via proton symport, reversible (EC 3.6.3), no gene assigned.
- H+ [extracellular space] + Potassium [extracellular space] → H+ [cytosol] + Potassium [cytosol]. Potassium reversible transport  via proton symport, encoded by WP_082713202.1.
- H+ [extracellular space] + Lactose [extracellular space] ⇌ H+ [cytosol] + Lactose [cytosol]. Lactose transport via proton symport, no gene assigned.
- Methanol [extracellular space] ⇌ Methanol [cytosol]. Methanol diffusion, no gene assigned.
- H+ [extracellular space] + L-Methionine [extracellular space] ⇌ H+ [cytosol] + L-Methionine [cytosol]. L methionine reversible transport via proton symport, no gene assigned.
- Nicotinate [extracellular space] → Nicotinate [cytosol]. Nicotinic acid transport, no gene assigned.
- Sodium [cytosol] + H+ [extracellular space] → H+ [cytosol] + Sodium [extracellular space]. Sodium proton antiporter  HNA is 11, encoded by WP_060934901.1 or WP_060935207.1 or WP_060935638.1.
- Ammonium [extracellular space] ⇌ Ammonium [cytosol]. Ammonia reversible transport, spontaneous (no gene).
- Nitric oxide [extracellular space] ⇌ Nitric oxide [cytosol]. NO transport (diffusion), no gene assigned.
- O2 [extracellular space] ⇌ O2 [cytosol]. O2 transport  diffusion, spontaneous (no gene).
- 2 Sodium [extracellular space] + Sulfate [extracellular space] → 2 Sodium [cytosol] + Sulfate [cytosol]. SO4t4 2, no gene assigned.
- Spermidine [cytosol] + H+ [extracellular space] → H+ [cytosol] + Spermidine [extracellular space]. Spermidine transport out via proton antiport, no gene assigned.
- Uracil [extracellular space] ⇌ Uracil [cytosol]. Uracil transport via facilated diffusion, encoded by WP_060934927.1.
- H+ [extracellular space] + Uridine [extracellular space] → H+ [cytosol] + Uridine [cytosol]. Uridine transport in via proton symport, encoded by WP_060935657.1.
- H+ [extracellular space] + Xanthosine [extracellular space] ⇌ H+ [cytosol] + Xanthosine [cytosol]. Xanthosine transport in via proton symport, encoded by WP_060935657.1.